# Degradation of aromatic compounds - Cyanobacterium stanieri
KEGG pathway csn01220
Organism: Cyanobacterium stanieri (Prokaryotes > Bacteria > Cyanobacteriota > Cyanobacterium)
The steps and any description are KEGG's general ones. This genome's genes are matched to them by orthology.
Class: Pathway map

Reactions
* Acetaldehyde => Acetyl-CoA. Acetaldehyde + CoA + NAD+ <=> Acetyl-CoA + NADH + H+ (R00228, EC 1.2.1.10). Catalysed by acetaldehyde dehydrogenase / alcohol dehydrogenase: Cyast_0899.
* 1-Hydroxymethylnaphthalene => 1-Naphthaldehyde. 1-Hydroxymethylnaphthalene + NAD+ <=> 1-Naphthaldehyde + NADH + H+ (R06917, EC 1.1.1.1). Catalysed by S-(hydroxymethyl)glutathione dehydrogenase / alcohol dehydrogenase: Cyast_2507; acetaldehyde dehydrogenase / alcohol dehydrogenase: Cyast_0899.
* (2-Naphthyl)methanol => 2-Naphthaldehyde. (2-Naphthyl)methanol + NAD+ <=> 2-Naphthaldehyde + NADH + H+ (R06927, EC 1.1.1.1). Catalysed by S-(hydroxymethyl)glutathione dehydrogenase / alcohol dehydrogenase: Cyast_2507; acetaldehyde dehydrogenase / alcohol dehydrogenase: Cyast_0899.
